AGORA2 Escherichia coli DEC1E: Reactions with no subsystem
Organism: Escherichia coli DEC1E
39 reactions and 18 genes.

- ADP [cytosol] + 4 H+ [periplasm] + phosphate [cytosol] → ATP [cytosol] + H2O [cytosol] + 3 H+ [cytosol]. ATP synthase (four protons for one ATP), periplasmatic, no gene assigned.
- 2 H+ [cytosol] + 0.5 O2 [cytosol] + Ubiquinol-8 [cytosol] → H2O [cytosol] + 2 H+ [periplasm] + Ubiquinone-8 [cytosol]. cytochrome oxidase bd (ubiquinol-8: 2 protons), periplasmatic, no gene assigned.
- Formate [cytosol] + 3 H+ [cytosol] + Ubiquinone-8 [cytosol] → CO2 [cytosol] + 2 H+ [periplasm] + Ubiquinol-8 [cytosol]. formate dehydrogenase (quinone-8: 2 protons), periplasmatic, no gene assigned.
- Reduced FMN + Isethionic acid + O2 → FMN + glycolaldehyde + H2O + H+ + Sulfite in the cytosol. FMNH2-dependent monooxygenase (EC 1.14.14.5), encoded by WP_000055990.1 or BF02_RS18175.
- Reduced FMN + methanesulfonate + O2 → formaldehyde + FMN + H2O + H+ + Sulfite in the cytosol. FMNH2-dependent monooxygenase (methanesulfonate) (EC 1.14.14.34, 1.14.14.5, 1.14.14.), encoded by BF02_RS18175 or WP_000055990.1.
- ethanesulfonate + Reduced FMN + O2 → Acetaldehyde + FMN + H2O + H+ + Sulfite in the cytosol. FMNH2-dependent monooxygenase (ethanesulfonate), encoded by BF02_RS18175 or WP_000055990.1.
- butanesulfonate + Reduced FMN + O2 → Butanal + FMN + H2O + H+ + Sulfite in the cytosol. FMNH2-dependent monooxygenase (butanesulfonate) (EC 1.14.14.5), encoded by WP_000055990.1 or BF02_RS18175.
- Reduced FMN + hexanesulfonate + O2 → FMN + H2O + H+ + hexanal + Sulfite in the cytosol. FMN-dependent monooxygenase (hexanesulfonate), encoded by BF02_RS18175 or WP_000055990.1.
- Reduced FMN + O2 + sulfoacetate → FMN + glyoxylate + H2O + H+ + Sulfite in the cytosol. FMNH2-dependent monooxygenase (sulfoacetate), encoded by BF02_RS18175 or WP_000055990.1.
- 2 Fe2+ + H+ + NAD+ ⇌ 2 Fe3+ + NADH in the cytosol. Fe2 NAD oxidoreductase, encoded by BF02_RS18970.
- 0.0030965 10-Formyltetrahydrofolate + 0.0030965 2-Demethylmenaquinone 8 + 0.0030965 5-Methyltetrahydrofolate + 0.0030965 acyl carrier protein + 0.025011 Peptidoglycan polymer (n subunits) + 0.0030965 Adenosylcobalamin + 0.42793 L-alanine + 0.0030965 S-Adenosyl-L-methionine + 0.2467 L-arginine + 0.20083 L-asparagine + 0.20083 L-aspartate + 40.1102 ATP + 0.0030965 calcium(2+) + 0.0030965 Chloride + 0.010648 cardiolipin (tetraoctadecanoyl, n-C18:0) + 0.010648 cardiolipin (14-methyl-hexadecanoyl, anteiso-C17) + 0.010648 cardiolipin (15-methyl-hexadecanoyl, iso-C17) + 0.0030965 CoA + 0.0030965 Co2+ + 0.025011 core oligosaccharide lipid A + 0.084104 CTP + 0.0030965 Cu2+ + 0.076147 L-cysteine + 0.01586 dATP + 0.016181 dCTP + 0.016181 dGTP + DNA replication + 0.02504 dTDP-L-rhamnose + 0.01586 dTTP + 0.0030965 FAD + 0.0030965 Fe2+ + 0.0030965 Fe3+ + 0.21909 L-glutamine + 0.21909 L-glutamate + 0.50987 Glycine + 0.0030965 Reduced glutathione + 0.13541 GTP + 35.5403 H2O + 0.079264 L-histidine + 0.2418 L-isoleucine + 0.0030965 potassium + 0.02504 KDO(2)-lipid IV(A) with laurate + 0.37539 L-leucine + 0.28544 L-lysine + 0.1278 L-methionine + 0.0030965 magnesium + 0.0030965 Mn2+ + 0.0030965 Menaquinone 8 + 0.0030965 NAD+ + 0.0030965 NADP+ + 0.010648 phosphatidylethanolamine (dioctadecanoyl, n-C18:0) + 0.010648 Phosphatidylethanolamine (14-methyl-hexadecanoyl, anteiso-C17) + 0.010648 Phosphatidylethanolamine (15-methyl-hexadecanoyl, iso-C17) + 0.010648 Phosphatidylglycerol (dioctadecanoyl, n-C18:0) + 0.010648 Phosphatidylglycerol (14-methyl-hexadecanoyl, anteiso-C17) + 0.010648 Phosphatidylglycerol (15-methyl-hexadecanoyl, iso-C17) + 0.15452 L-phenylalanine + 0.0030965 Protoheme + 0.18435 L-proline + Protein biosynthesis + 0.0030965 Putrescine + 0.0030965 Pyridoxal 5-phosphate + 0.0030965 Ubiquinone-8 + 0.0030965 Riboflavin + RNA transcription + 0.17946 L-serine + 0.0030965 Siroheme + 0.0030965 sulfate + 0.0030965 Spermidine + 0.0030965 5,6,7,8-Tetrahydrofolate + 0.0030965 Thiamine diphosphate + 0.21107 L-threonine + 0.047202 L-tryptophan + 0.12068 L-tyrosine + 0.025011 Undecaprenyl diphosphate + 0.090832 UTP + 0.35223 L-valine + 0.0030965 Zinc → 0.025011 Peptidoglycan polymer (n-1 subunits) + 40 ADP + 0.0030965 apoprotein + Produced biomass + 0.0030965 Cobinamide + 0.0030965 5,6-Dimethylbenzimidazole + 40 H+ + 39.9969 phosphate + 0.4846 Diphosphate in the cytosol. bio1, no gene assigned.
- H+ + NADH + Riboflavin → NAD+ + Reduced riboflavin in the cytosol. flavin reductase (NAD) (EC 1.5.1.36, 1.5.1.41), encoded by BF02_RS20455.
- Reduced ferredoxin + NADP+ → Oxidized ferredoxin + H+ + NADPH in the cytosol. frdo (EC 1.18.1.2), encoded by BF02_RS02575 or WP_000796345.1.
- Reduced ferredoxin → Oxidized ferredoxin + Hydrogen in the cytosol. hydrogen:ferredoxin oxidoreductase (EC 1.12.7.2), no gene assigned.
- Hydrogen [cytosol] + 2 H+ [cytosol] + Ubiquinone-8 [cytosol] → 2 H+ [periplasm] + Ubiquinol-8 [cytosol]. hydrogenase (ubiquinone-8: 2 protons), periplasmatic, no gene assigned.
- Hydrogen [cytosol] + 2 H+ [cytosol] + Menaquinone 8 [cytosol] → 2 H+ [periplasm] + Menaquinol 8 [cytosol]. Hydrogenase (menaquinone8: 2 protons), periplasmatic, no gene assigned.
- 4 H+ [cytosol] + Menaquinol 8 [cytosol] + 0.5 O2 [cytosol] → H2O [cytosol] + 4 H+ [periplasm] + Menaquinone 8 [cytosol]. Cytochrome oxidase, proton pump (Menaquinol), periplasmatic, no gene assigned.
- H+ + Menaquinone 8 + NADH → Menaquinol 8 + NAD+ in the cytosol. NADH dehydrogenase (menaquinone-8 & 0 protons) (EC 1.6.5.3), encoded by BF02_RS17405 or WP_001340043.1.
- 2 H+ [cytosol] + Menaquinol 8 [cytosol] + 0.5 O2 [cytosol] → H2O [cytosol] + 2 H+ [periplasm] + Menaquinone 8 [cytosol]. cytochrome oxidase bd (menaquinol-8: 2 protons), periplasmatic, no gene assigned.
- Dimethyl sulfoxide + Menaquinol 8 → Dimethyl sulfide + H2O + Menaquinone 8 in the cytosol. Dimethyl sulfoxide reductase (Menaquinol 8) (EC 1.8.5.3), encoded by BF02_RS18370 and BF02_RS18365 and BF02_RS18360.
- Dimethyl sulfoxide [periplasm] + Menaquinol 8 [cytosol] → Dimethyl sulfide [periplasm] + H2O [periplasm] + Menaquinone 8 [cytosol]. Dimethyl sulfoxide reductase (Menaquinol), periplasmatic, no gene assigned.
- 2 H+ [periplasm] + 3 Menaquinol 8 [cytosol] + Nitrite [periplasm] → 2 H2O [periplasm] + 3 Menaquinone 8 [cytosol] + Ammonium [periplasm]. Ammonia-forming cytochrome c nitrite reductase, periplasmic (Menaquinol), periplasmatic, no gene assigned.
- 2 H+ [cytosol] + Menaquinol 8 [cytosol] + Nitrate [cytosol] → H2O [cytosol] + 2 H+ [periplasm] + Menaquinone 8 [cytosol] + Nitrite [cytosol]. Nitrate reductase (Menaquinol-8), periplasmatic, no gene assigned.
- 6 Ferricytochrome c + 2 H2O + Ammonium ⇌ 6 Ferrocytochrome C + 8 H+ + Nitrite in the cytosol. Cytochrome c nitrite reductase (EC 1.7.2.2), encoded by BF02_RS01525 or BF02_RS29115.
- Menaquinol 8 [cytosol] + Nitrate [periplasm] → H2O [periplasm] + Menaquinone 8 [cytosol] + Nitrite [periplasm]. Respiratory nitrate reductase, periplasmic (Menaquinol), periplasmatic, no gene assigned.
- 2 H+ [periplasm] + Nitrite [periplasm] + 3 Ubiquinol-8 [cytosol] → 2 H2O [periplasm] + Ammonium [periplasm] + 3 Ubiquinone-8 [cytosol]. Ammonia-forming cytochrome c nitrite reductase, periplasmic (Ubiquinol), periplasmatic, no gene assigned.
- H+ + Menaquinol 8 + Trimethylamine N-oxide → H2O + Menaquinone 8 + trimethylamine in the cytosol. Trimethylamine N-oxide reductase (menaquinol 8) (EC 1.6.6.9), encoded by BF02_RS18360 and BF02_RS18370 and BF02_RS18365.
- H+ [periplasm] + Menaquinol 8 [cytosol] + Trimethylamine N-oxide [periplasm] → H2O [periplasm] + Menaquinone 8 [cytosol] + trimethylamine [periplasm]. Trimethylamine N-oxide reductase menaquinol 8 (extracellular) irreversible, periplasmatic, no gene assigned.
- 2-Demethylmenaquinol 8 [cytosol] + H+ [periplasm] + Trimethylamine N-oxide [periplasm] ⇌ 2-Demethylmenaquinone 8 [cytosol] + H2O [periplasm] + trimethylamine [periplasm]. Trimethylamine N-oxide reductase demethylmenaquinol 8 (extracellular), periplasmatic, no gene assigned.
- 2-Demethylmenaquinone 8 + Hydrogen → 2-Demethylmenaquinol 8 in the cytosol. Hydrogenase (Demethylmenaquinone-8: 2 protons) (EC 1.12.99.6), encoded by (BF02_RS07310 or BF02_RS18010) and (BF02_RS18015 or BF02_RS07295).
- 2-Demethylmenaquinol 8 + Dimethyl sulfoxide → 2-Demethylmenaquinone 8 + Dimethyl sulfide + H2O in the cytosol. Dimethyl sulfoxide reductase (Demethylmenaquinol 8) (EC 1.8.5.3), encoded by BF02_RS18360 and BF02_RS18370 and BF02_RS18365.
- 2-Demethylmenaquinone 8 + H+ + NADH → 2-Demethylmenaquinol 8 + NAD+ in the cytosol. NADH dehydrogenase (demethylmenaquinone-8 & 0 protons) (EC 1.6.5.3), encoded by BF02_RS17405 or WP_001340043.1.
- 2-Demethylmenaquinol 8 [cytosol] + Dimethyl sulfoxide [periplasm] → 2-Demethylmenaquinone 8 [cytosol] + Dimethyl sulfide [periplasm] + H2O [periplasm]. Dimethyl sulfoxide reductase (2-demethylmenaquinone), periplasmatic, no gene assigned.
- 2-Demethylmenaquinol 8 + H+ + Trimethylamine N-oxide → 2-Demethylmenaquinone 8 + H2O + trimethylamine in the cytosol. Trimethylamine N-oxide reductase (demethylmenaquinol 8) (EC 1.6.6.9), encoded by BF02_RS18360 and BF02_RS18365 and BF02_RS18370.
- H+ + NADH + Ubiquinone-8 → NAD+ + Ubiquinol-8 in the cytosol. NADH dehydrogenase (ubiquinone-8 ) (EC 1.6.5.3), encoded by BF02_RS17405 or WP_001340043.1.
- 4.5 H+ [cytosol] + NADH [cytosol] + Ubiquinone-8 [cytosol] → 3.5 H+ [periplasm] + NAD+ [cytosol] + Ubiquinol-8 [cytosol]. NADH dehydrogenase (ubiquinone-8 & 3.5 protons), periplasmatic, no gene assigned.
- 2 H+ [cytosol] + Nitrate [cytosol] + Ubiquinol-8 [cytosol] → H2O [cytosol] + 2 H+ [periplasm] + Nitrite [cytosol] + Ubiquinone-8 [cytosol]. Nitrate reductase (Ubiquinol-8), periplasmatic, no gene assigned.
- Nitrate [periplasm] + Ubiquinol-8 [cytosol] → H2O [periplasm] + Nitrite [periplasm] + Ubiquinone-8 [cytosol]. Respiratory nitrate reductase, periplasmic (Ubiquinol), periplasmatic, no gene assigned.
- Glycerol 3-phosphate + Chinone ⇌ Dihydroxyacetone phosphate + Hydroquinone in the cytosol. sn-glycerol 3-phosphate:quinone oxidoreductase, encoded by WP_000448158.1.